Tryptophan metabolism in Lacticaseibacillus rhamnosus
Subsystem of Lactobacillus rhamnosus strain Lrh38 (Tjmoutinho/Lactobacillus), a genome-scale metabolic model of Lacticaseibacillus rhamnosus. It holds 3 reactions and 2 genes.
The model file names no subsystems; reactions are grouped by the subsystem or pathway that their identifiers have in BiGG, VMH, KEGG or MetaCyc, so a group may be only a fragment of its pathway.

1. rxn03366, EC 1.2.1.-
   H2O + NADP + 5-(2'-Formylethyl)-4,6-dihydroxypicolinate <=> NADPH + 2 H+ + 5-(2'-Carboxyethyl)-4,6-dihydroxypicolinate  (cytosol)
   Genes: 47715_._279_._peg_._357

2. rxn03365, EC 1.2.1.-
   H2O + NAD + 5-(2'-Formylethyl)-4,6-dihydroxypicolinate <=> NADH + 2 H+ + 5-(2'-Carboxyethyl)-4,6-dihydroxypicolinate  (cytosol)
   Genes: 47715_._279_._peg_._357

3. 2-oxoadipate dehydrogenase complex, EC 1.2.4.2, 1.8.1.4, 2.3.1.61
   NAD + CoA + H+ + 2-Oxoadipate <=> NADH + CO2 + Glutaryl-CoA  (cytosol)
   Genes: 47715_._279_._peg_._912

Genes: 47715_._279_._peg_._357, 47715_._279_._peg_._912